Organism: Saccharomyces cerevisiae
Category: Metabolic

Summary:
The biosynthesis of cardiolipin (CL) begins in the endoplasmic reticulum. Glycerone phosphate interacts with an NADPH resulting in the release of NADP and glycerol 3-phosphate. Glycerol 3-phosphate reacts with glycerol-3-phosphate O-acyltransferase resulting in the release of 1-acyl-sn-glycerol 3-phosphate (lysophosphatidic acid or LysoPA). The resulting compound reacts with an acyl-CoA via lysophosphatidate acyltransferase, resulting in the release of a phosphatidic acid (PA or 1,2-diacyl-sn-glycerol 3-phosphate). Phosphatidic acid is transported to the mitochondrial outer membrane. Once in, it gets transported into the mitochondrial inner membrane. The phosphatidic acid reacts with cytidine triphosphate through a phosphatidate cytidyltransferase resulting in the release of a CDP-diacylglycerol (CDP-DG). The resulting compound reacts with a glycerol 3-phosphate through a CDP-diacylglycerol-glycerol-3-phosphate 3-phosphatidyltransferase resulting in the release of cytidine monophosphate and phosphatidylglycerophosphate (PGP). PGP reacts with phosphatidylglycerophosphatase GEP4 resulting in the release of phosphatidylglycerol (PG). PG reacts with a CDP-DG through a cardiolipin synthase resulting in the release of CL and cytidine monophosphate. Cardiolipin remodelling begins with the removal of an acyl chain to form 1-monolysocardiolipin (1-MLCL) via the lipase Cld1p. This is followed by the enzyme Taz1p transferring an acyl chain from a phospholipid (e.g. phosphatidylcholine) to reform cardiolipin.

Reactions:
1. Hydrogen Ion + Glycerone phosphate + NADPH => NADP + Glycerol 3-phosphate
2. (2E)-Hexadecenoyl-CoA + Glycerol 3-phosphate => Coenzyme A + 1-palmitoylglycerol 3-phosphate; enzyme: Glycerol-3-phosphate O-acyltransferase (GPT2, SCT1)
3. Palmityl-CoA + 1-palmitoylglycerol 3-phosphate => Coenzyme A + PA(15:1(9Z)/18:1(11Z)); enzyme: oleoyl-CoA: lysophosphatidate acyltransferase (LOA1, ALE1, TGL4, SLC1, TGL5)
4. Transport: PA(15:1(9Z)/18:1(11Z)) [Endoplasmic Reticulum] => PA(15:1(9Z)/18:1(11Z)) [Mitochondrial Outer Membrane]; transporter: ERMES COMPLEX (MMM1, MDM12, MDM10, MDM34)
5. Transport: PA(15:1(9Z)/18:1(11Z)) [Mitochondrial Outer Membrane] => PA(15:1(9Z)/18:1(11Z)) [Inner Membrane]; transporter: Ups1/Mdm35p heterodimer (UPS1, MDM35)
6. Cytidine triphosphate + PA(15:1(9Z)/18:1(11Z)) + Hydrogen Ion => CDP-DG(15:1(9Z)/18:1(11Z)) + Pyrophosphate; enzyme: Phosphatidate cytidylyltransferase (CDS1, TAM41); EC 2.7.7.41
7. CDP-DG(15:1(9Z)/18:1(11Z)) + Glycerol 3-phosphate => Cytidine monophosphate + Hydrogen Ion + PGP(15:1(9Z)/18:1(11Z)); enzyme: CDP-diacylglycerol--glycerol-3-phosphate 3-phosphatidyltransferase (PGS1); EC 2.7.8.5
8. Water + PGP(15:1(9Z)/18:1(11Z)) => Phosphate + PG(15:1(9Z)/18:1(11Z)); enzyme: Phosphatidylglycerophosphatase GEP4, mitochondrial (GEP4); EC 3.1.3.27
9. CDP-DG(15:1(11Z)/18:1(11Z)) + PG(15:1(9Z)/18:1(11Z)) => Cytidine monophosphate + CL(15:1(9Z)/18:1(11Z)/15:1(11Z)/18:1(11Z)) + Hydrogen Ion; enzyme: Cardiolipin synthase (CMP-forming) (CRD1); EC 2.7.8.41
10. CL(15:1(9Z)/18:1(11Z)/15:1(11Z)/18:1(11Z)) => CL(15:1(9Z)/18:1(11Z)/15:1(11Z)/18:1(11Z)) (the change is not specified)
11. CL(15:1(9Z)/18:1(11Z)/15:1(11Z)/18:1(11Z)) => 1-MLCL(0:0/16:0/16:0/16:0); enzyme: lipase Cldp1 (CENPK1137D_3078)
12. 1-MLCL(0:0/16:0/16:0/16:0) => 2-MLCL(16:0/16:0/16:0/0:0)
13. 2-MLCL(16:0/16:0/16:0/0:0) => 2-MLCL(16:0/16:0/16:0/0:0) (the change is not specified)
14. 2-MLCL(16:0/16:0/16:0/0:0) => CL(15:1(9Z)/18:1(11Z)/15:1(11Z)/18:1(11Z)); enzyme: transacylase Taz1p (CENPK1137D_1833)

Proteins:
Glycerol-3-phosphate O-acyltransferase 2 (GPT2, P36148); Glycerol-3-phosphate O-acyltransferase 1 (SCT1, P32784); acyl-CoA:lyso-phospholipid acyltransferase (ALE1, Q08548); Probable 1-acyl-sn-glycerol-3-phosphate acyltransferase (SLC1, P33333); Lipase 4 (TGL4, P36165); Lysophosphatidic acid:oleoyl-CoA acyltransferase 1 (LOA1, Q06508); Lipase 5 (TGL5, Q12043); CDP-diacylglycerol--glycerol-3-phosphate 3-phosphatidyltransferase (PGS1, P25578); Phosphatidate cytidylyltransferase, mitochondrial (TAM41, P53230); Phosphatidylglycerophosphatase GEP4, mitochondrial (GEP4, P38812); Protein UPS1, mitochondrial (UPS1, Q05776); Mitochondrial distribution and morphology protein 34 (MDM34, P53083); Phosphatidate cytidylyltransferase (CDS1, P38221); Mitochondrial distribution and morphology protein 35 (MDM35, O60200); Maintenance of mitochondrial morphology protein 1 (MMM1, P41800); Mitochondrial distribution and morphology protein 10 (MDM10, P18409); Mitochondrial distribution and morphology protein 12 (MDM12, Q92328); Cardiolipin synthase (CMP-forming) (CRD1, Q07560); lipase Cldp1 (CENPK1137D_3078, N1P9W4); transacylase Taz1p (CENPK1137D_1833, N1NWI7)

Metabolites:
(2E)-Hexadecenoyl-CoA; 1-MLCL(0:0/16:0/16:0/16:0); 1-palmitoylglycerol 3-phosphate; 2-MLCL(16:0/16:0/16:0/0:0); CDP-DG(15:1(11Z)/18:1(11Z)); CDP-DG(15:1(9Z)/18:1(11Z)); CL(15:1(9Z)/18:1(11Z)/15:1(11Z)/18:1(11Z)); Coenzyme A; Cytidine monophosphate; Cytidine triphosphate; Glycerol 3-phosphate; Glycerone phosphate; Hydrogen Ion; NADP; NADPH; PA(15:1(9Z)/18:1(11Z)); PG(15:1(9Z)/18:1(11Z)); PGP(15:1(9Z)/18:1(11Z)); Palmityl-CoA; Phosphate; Pyrophosphate; Water

Pathway: Cardiolipin Biosynthesis CL(15:1(9Z)/18:1(11Z)/15:1(11Z)/18:1(11Z)) (SMP0011523, PW012381)